Taurine and hypotaurine metabolism in Helicobacter pylori NCTC 11637 = CCUG 17874 = ATCC 43504 = JCM 12093
Subsystem of 102618.7 (emmamglass/PATHGENN), a genome-scale metabolic model of Helicobacter pylori NCTC 11637 = CCUG 17874 = ATCC 43504 = JCM 12093. It holds 3 reactions and 7 genes.
The model file names no subsystems; reactions are grouped by the subsystem or pathway that their identifiers have in BiGG, VMH, KEGG or MetaCyc, so a group may be only a fragment of its pathway.
Identifiers like hpp:HPP12_0903 are KEGG genes, often of other species, which seem to stand in for this genome's matching genes.

- Phosphate + Acetyl-CoA <=> Acetylphosphate + CoA in the cytosol. Acetyl-Coa:Phosphate Acetyltransferase (EC 2.3.1.8), encoded by hpp:HPP12_0903 or hpn:HPIN_04600 or hpl:HPB8_647.
- Acetate + ATP <=> ADP + Acetylphosphate in the cytosol. Acetate Kinase (Ec:2.7.2.1) (EC 2.7.2.15), encoded by hpy:HP0903m or hpyo:HPOK113_0910 or heo:C694_04640.
- Taurine + (5-L-Glutamyl)-peptide <=> 5-Glutamyl-taurine + Peptide in the cytosol. (5-L-Glutamyl)-Peptide:Taurine 5-Glutamyltransferase (EC 2.3.2.2), encoded by hpc:HPPC_05435.

Genes: hpp:HPP12_0903, hpn:HPIN_04600, hpl:HPB8_647, hpy:HP0903m, hpyo:HPOK113_0910, heo:C694_04640, hpc:HPPC_05435